One subsystem of bin23.fa_assembly.RAST.mdl (vicru93/Community-scale-metabolic-modelling-in-AD), a genome-scale metabolic model of an organism or community that the file does not name: 5 reactions and 6 genes.
The model file names no subsystems; reactions are grouped by the subsystem or pathway that their identifiers have in BiGG, VMH, KEGG or MetaCyc, so a group may be only a fragment of its pathway.

1. succinate dehyrdogenase
   FADH2 + Ubiquinone-8 -> FAD + H+ + Ubiquinol-8  (cytosol)
   Genes: bin23.fa_assembly.RAST.CDS.1884 and bin23.fa_assembly.RAST.CDS.1884_mRNA

2. quinone reductase, EC 1.6.5.2, 1.6.5.3
   NADH + H+ + 2-Demethylmenaquinone 8 -> NAD + 2-Demethylmenaquinol 8  (cytosol)
   Genes: bin23.fa_assembly.RAST.CDS.1921 and bin23.fa_assembly.RAST.CDS.1921_mRNA

3. Nitrate reductase (Ubiquinol-8) (periplasm), EC 1.7.99.4
   H+ [extracellular space] + Nitrate [cytosol] + Ubiquinol-8 [cytosol] -> H2O [cytosol] + Nitrite [cytosol] + Ubiquinone-8 [cytosol]
   Genes: bin23.fa_assembly.RAST.CDS.1400_mRNA and bin23.fa_assembly.RAST.CDS.1400

4. NADH dehydrogenase (menaquinone-8 & 0 protons), EC 1.6.5.3
   NADH + H+ + Menaquinone 8 -> NAD + Menaquinol 8  (cytosol)
   Genes: bin23.fa_assembly.RAST.CDS.1921 and bin23.fa_assembly.RAST.CDS.1921_mRNA

5. Nitrate reductase (Menaquinol-8) (periplasm)
   H+ [extracellular space] + Nitrate [cytosol] + Menaquinol 8 [cytosol] -> H2O [cytosol] + Nitrite [cytosol] + Menaquinone 8 [cytosol]
   Genes: bin23.fa_assembly.RAST.CDS.1400_mRNA and bin23.fa_assembly.RAST.CDS.1400

Subsystem: Oxidative Phosphorylation